# RNA polymerase - Acinetobacter baumannii AYE
KEGG pathway aby03020
Organism: Acinetobacter baumannii AYE (Prokaryotes > Bacteria > other Gammaproteobacteria > Acinetobacter)
Derived from the reference map by orthology, which does not show that the pathway is active here.
Class: Genetic Information Processing > Transcription

[Genes]
- rpoB (ABAYE3489): DNA-directed RNA polymerase beta chain (Transcriptase beta chain) (RNA polymerase beta subunit) [K03043; EC 2.7.7.6]
- rpoC (ABAYE3488): DNA-directed RNA polymerase beta' chain (Transcriptase beta' chain) (RNA polymerase beta' subunit) [K03046; EC 2.7.7.6]
- rpoA (ABAYE0433): RNA polymerase, alpha subunit [K03040; EC 2.7.7.6]
- rpoZ (ABAYE0311): RNA polymerase, omega subunit [K03060; EC 2.7.7.6]
